LF_bin_28_pep (JianfengLiu1/Biohydrogen_GEMs_iMeta): Pyruvate metabolism
Organism: an organism or community that the file does not name
6 reactions and 6 genes.
The model file names no subsystems; reactions are grouped by the subsystem or pathway that their identifiers have in BiGG, VMH, KEGG or MetaCyc, so a group may be only a fragment of its pathway.

reaction | equation | compartment | EC | gene rule | PMID
Acetyl-CoA synthetase | Acetate + ATP + Coenzyme A → Acetyl-CoA + AMP + Diphosphate | cytosol | 6.2.1.1 | LF_bin_28_GM000368 | -
Phosphotransacetylase | Acetyl-CoA + Phosphate ⇌ Acetyl phosphate + Coenzyme A | cytosol | 2.3.1.8 | LF_bin_28_GM000719 | -
Sodium transport out via ABC system | ATP [cytosol] + H2O [cytosol] + Sodium [cytosol] → ADP [cytosol] + H+ [cytosol] + Sodium [extracellular space] + Phosphate [cytosol] | several | 3.6.3.15, 3.6.3.7 | LF_bin_28_GM000068 | -
Oxaloacetate decarboxylase | H+ + Oxaloacetate → CO2 + Pyruvate | cytosol | 1.1.1.38, 1.1.1.40, 4.1.1.3 | LF_bin_28_GM000069 or (LF_bin_28_GM000069 and LF_bin_28_GM000683) | -
Pyruvate formate lyase | Coenzyme A + Pyruvate → Acetyl-CoA + Formate | cytosol | 2.3.1.54 | LF_bin_28_GM000230 | -
Oxaloacetate decarboxylase sodium pump | H+ [cytosol] + 2 Sodium [cytosol] + Oxaloacetate [cytosol] → CO2 [cytosol] + 2 Sodium [periplasm] + Pyruvate [cytosol] | several | - | LF_bin_28_GM000069 | -

Genes: LF_bin_28_GM000368, LF_bin_28_GM000068, LF_bin_28_GM000069, LF_bin_28_GM000683, LF_bin_28_GM000230, LF_bin_28_GM000719